iYL1228 strain model KP12777: Lipopolysaccharide Biosynthesis / Recycling
Organism: Klebsiella pneumoniae strain KP12777
42 reactions and 29 genes.

- ATP C10H12N5O13P3 [cytosol] + Core oligosaccharide lipid A [cytosol] + H2O [cytosol] => ADP C10H12N5O10P2 [cytosol] + Core oligosaccharide lipid A [periplasm] + H+ [cytosol] + Phosphate [cytosol]. Core oligosaccharide lipid A transport via ABC system (periplasm), encoded by msbA.
- Core oligosaccharide lipid A + Undecaprenyl phosphate-4-amino-4-deoxy-L-arabinose => 4-Amino-4-deoxy-L-arabinose modified core oligosaccharide lipid A + Undecaprenyl phosphate in the periplasm. 4-amino-4-deoxy-L-arabinotransferase (LPS lipid A modification, periplasmic face of membrane)), encoded by arnT.
- Undecaprenyl phosphate [periplasm] => Undecaprenyl phosphate [cytosol]. Undecaprenyl phosphate transport (cytoplasm to periplasm), no gene assigned.
- Undecaprenyl-diphospho N-acetylglucosamine-N-acetylmannosaminuronate-N-acetamido-4,6-dideoxy-D-galactose [cytosol] => Undecaprenyl-diphospho N-acetylglucosamine-N-acetylmannosaminuronate-N-acetamido-4,6-dideoxy-D-galactose [periplasm]. Enterobacterial common antigen transferase (flippase, cytoplasm to periplasm), encoded by wzx.
- 2 Undecaprenyl-diphospho N-acetylglucosamine-N-acetylmannosaminuronate-N-acetamido-4,6-dideoxy-D-galactose => (enterobacterial common antigen)x2 undecaprenyl-diphosphate + H+ + Undecaprenyl diphosphate in the periplasm. Enterobacterial common antigen polymerase (periplasm), encoded by wzz and wzy.
- (enterobacterial common antigen)x2 undecaprenyl-diphosphate + Undecaprenyl-diphospho N-acetylglucosamine-N-acetylmannosaminuronate-N-acetamido-4,6-dideoxy-D-galactose => (enterobacterial common antigen)x3 undecaprenyl-diphosphate + H+ + Undecaprenyl diphosphate in the periplasm. Enterobacterial common antigen polymerase (periplasm), encoded by wzz and wzy.
- (enterobacterial common antigen)x3 undecaprenyl-diphosphate + Undecaprenyl-diphospho N-acetylglucosamine-N-acetylmannosaminuronate-N-acetamido-4,6-dideoxy-D-galactose => (enterobacterial common antigen)x4 undecaprenyl-diphosphate + H+ + Undecaprenyl diphosphate in the periplasm. Enterobacterial common antigen polymerase (periplasm), encoded by wzz and wzy.
- NAD+ + UDPgalacturonate <=> 2 H+ + NADH + UDP-D-glucuronate in the cytosol. UDP-galacturonate 4-epimerase, encoded by uge.
- NAD+ + UDP-D-glucuronate => CO2 + NADH + UDP-4-keto-pyranose in the cytosol. UDP-glucuronate C-4'' decarboxylase (EC 1.1.1.305), encoded by yfbG.
- L-Glutamate + UDP-4-keto-pyranose <=> 2-Oxoglutarate + Uridine 5''-diphospho-{beta}-4-deoxy-4-amino-L-arabinose in the cytosol. UDP-4''-ketopentose:UDP-4-amino-4-deoxy-L-arabinose aminotransferase (EC 2.6.1.87), encoded by yfbE.
- 10-Formyltetrahydrofolate + Uridine 5''-diphospho-{beta}-4-deoxy-4-amino-L-arabinose => H+ + 5,6,7,8-Tetrahydrofolate + Uridine 5''-diphospho-{beta}-4-deoxy-4-formamido-L-arabinose in the cytosol. UDP-L-Ara4N formyltransferase (EC 2.1.2.13), encoded by yfbG.
- KDO(2)-lipid IV(A) [periplasm] => KDO(2)-lipid IV(A) [extracellular space]. KDO(2)-lipid IV A transport via vector (periplasm to extracellular), no gene assigned.
- D-Arabinose 5-phosphate + H2O + Phosphoenolpyruvate => 3-Deoxy-D-manno-octulosonate 8-phosphate + Phosphate in the cytosol. 3-deoxy -D-manno-octulosonic -acid 8-phosphate synthase (EC 2.5.1.55), encoded by kdsA.
- H2O + 3-Deoxy-D-manno-octulosonate 8-phosphate => 3-Deoxy-D-manno-2-octulosonate + Phosphate in the cytosol. 3-deoxy-manno-octulosonate-8-phosphatase (EC 3.1.3.45), encoded by yrbI.
- CTP C9H12N3O14P3 + 3-Deoxy-D-manno-2-octulosonate => CMP-3-deoxy-D-manno-octulosonate + Diphosphate in the cytosol. 3-deoxy-manno-octulosonate cytidylyltransferase (EC 2.7.7.38), encoded by kdsB.
- CMP-3-deoxy-D-manno-octulosonate + 2,3,2'3'-Tetrakis(beta-hydroxymyristoyl)-D-glucosaminyl-1,6-beta-D-glucosamine 1,4'-bisphosphate => CMP C9H12N3O8P + H+ + KDO-lipid IV(A) in the cytosol. 3-deoxy-D-manno-octulosonic acid transferase (EC 2.4.99.12), encoded by waaA.
- CMP-3-deoxy-D-manno-octulosonate + KDO-lipid IV(A) => CMP C9H12N3O8P + H+ + KDO(2)-lipid IV(A) in the cytosol. 3-deoxy-D-manno-octulosonic acid transferase (EC 2.4.99.13), encoded by waaA.
- Dodecanoyl-ACP (n-C12:0ACP) + KDO(2)-lipid IV(A) => Acyl carrier protein + KDO(2)-lipid IV(A) with laurate in the cytosol. Endotoxin Synthesis (lauroyl transferase) (EC 2.3.1.241), encoded by htrB.
- (R)-3-Hydroxytetradecanoyl-[acyl-carrier protein] + UDP-N-acetyl-D-glucosamine <=> Acyl carrier protein + UDP-3-O-(3-hydroxytetradecanoyl)-N-acetylglucosamine in the cytosol. UDP-N-acetylglucosamine acyltransferase (EC 2.3.1.129), encoded by lpxA.
- H2O + UDP-3-O-(3-hydroxytetradecanoyl)-N-acetylglucosamine => Acetate + UDP-3-O-(3-hydroxytetradecanoyl)-D-glucosamine in the cytosol. UDP-3-O-acetylglucosamine deacetylase (EC 3.5.1.108), encoded by lpxC.
- (R)-3-Hydroxytetradecanoyl-[acyl-carrier protein] + UDP-3-O-(3-hydroxytetradecanoyl)-D-glucosamine => Acyl carrier protein + H+ + UDP-2,3-bis(3-hydroxytetradecanoyl)glucosamine in the cytosol. UDP-3-O-(3-hydroxymyristoyl)glucosamine acyltransferase (EC 2.3.1.191), encoded by lpxD.
- 2,3-Bis(3-hydroxytetradecanoyl)-beta-D-glucosaminyl 1-phosphate + UDP-2,3-bis(3-hydroxytetradecanoyl)glucosamine => H+ + Lipid A Disaccharide + UDP C9H11N2O12P2 in the cytosol. Lipid A disaccaride synthase (EC 2.4.1.182), encoded by lpxB.
- H2O + UDP-2,3-bis(3-hydroxytetradecanoyl)glucosamine => 2 H+ + 2,3-Bis(3-hydroxytetradecanoyl)-beta-D-glucosaminyl 1-phosphate + UMP C9H11N2O9P in the cytosol. UDP-sugar hydrolase (EC 3.6.1.54), encoded by ybbF.
- KDO(2)-lipid IV(A) with laurate + Myristoyl-ACP (n-C14:0ACP) => Acyl carrier protein + KDO(2)-lipid (A) in the cytosol. Endotoxin Synthesis (myristoyl transferase) (EC 2.3.1.243), encoded by msbB.
- ADP-L-glycero-D-manno-heptose + KDO(2)-lipid (A) => ADP C10H12N5O10P2 + H+ + Heptosyl-kdo2-lipidA in the cytosol. Heptosyltransferase I (LPS core synthesis) (EC 2.4), encoded by waaC.
- ADP-L-glycero-D-manno-heptose + Heptosyl-kdo2-lipidA => ADP C10H12N5O10P2 + H+ + Heptosyl-heptosyl-kdo2-lipidA in the cytosol. Heptosyltransferase II (LPS core synthesis) (EC 2), encoded by waaF.
- ATP C10H12N5O13P3 [cytosol] + H2O [cytosol] + KDO(2)-lipid (A) [cytosol] => ADP C10H12N5O10P2 [cytosol] + H+ [cytosol] + KDO(2)-lipid (A) [periplasm] + Phosphate [cytosol]. Lipid A transport via ABC system (periplasm), encoded by msbA.
- KDO(2)-lipid (A) + Phosphatidylethanolamine (dihexadec-9enoyl, n-C16:1) => 1,2-Diacyl-sn-glycerol (dihexadec-9-enoyl, n-C16:1) + Phosphoethanolamine KDO(2)-lipid (A) in the periplasm. Phosphoethanolamine transferase (c-C16:1), encoded by yhjW.
- KDO(2)-lipid (A) + Phosphatidylethanolamine (dioctadec-11-enoyl, n-C18:1) => 1,2-Diacyl-sn-glycerol (dioctadec-11-enoyl, n-C18:1) + Phosphoethanolamine KDO(2)-lipid (A) in the periplasm. Phosphoethanolamine transferase (c-C16:1), encoded by yhjW.
- Cis-hexadec-9-enoyl-[acyl-carrier protein] (n-C16:1) + KDO(2)-lipid IV(A) => Acyl carrier protein + KDO(2)-lipid IV(A) with palmitoleoyl in the cytosol. Endotoxin Synthesis (palmitoleoyl ACP), encoded by KPN_01167.
- KDO(2)-lipid IV(A) with palmitoleoyl + Myristoyl-ACP (n-C14:0ACP) => Acyl carrier protein + Cold adapted KDO(2)-lipid (A) in the cytosol. Endotoxin Synthesis (myristoyl transferase), encoded by msbB.
- ATP C10H12N5O13P3 [cytosol] + H2O [cytosol] + Cold adapted KDO(2)-lipid (A) [cytosol] => ADP C10H12N5O10P2 [cytosol] + H+ [cytosol] + Cold adapted KDO(2)-lipid (A) [periplasm] + Phosphate [cytosol]. Lipid (cold) A transport via ABC system (periplasm), encoded by msbA.
- Cold adapted KDO(2)-lipid (A) [periplasm] => Cold adapted KDO(2)-lipid (A) [extracellular space]. Cold lipid A transport via vector (periplasm to extracellular), no gene assigned.
- Core oligosaccharide lipid A + H+ + Hexadecanoate (n-C16:0) => H2O + Hepta-acylated core oligosaccharide lipid A (E. coli) in the extracellular space. Core oligosaccharide lipid A:hexadecanoate transferase (n-C16:0) (extracellular membrane), encoded by crcA.
- H+ + Hexadecanoate (n-C16:0) + KDO(2)-lipid (A) => H2O + Hepta-acylated KDO(2)-lipid (A) in the extracellular space. Lipid A:hexadecanoate transferase (n-C16:0) (extracellular membrane), encoded by crcA.
- Sedoheptulose 7-phosphate => D-Glycero-D-manno-heptose 7-phosphate in the cytosol. Sedoheptulose 7-phosphate isomerase (EC 5.3.1.28), encoded by lpcA.
- ATP C10H12N5O13P3 + D-Glycero-D-manno-heptose 7-phosphate => ADP C10H12N5O10P2 + D-Glycero-D-manno-heptose 1,7-bisphosphate + H+ in the cytosol. D-glycero-D-manno-heptose 7-phosphate kinase, encoded by ygiE.
- D-Glycero-D-manno-heptose 1,7-bisphosphate + H2O => D-Glycero-D-manno-heptose 1-phosphate + Phosphate in the cytosol. D-glycero-D-manno-heptose 1,7-bisphosphate phosphatase, encoded by gmhB.
- ATP C10H12N5O13P3 + D-Glycero-D-manno-heptose 1-phosphate + H+ => ADP-D-glycero-D-manno-heptose + Diphosphate in the cytosol. D-glycero-D-manno-hepose 1-phosphate adenyltransferase (EC 2.7.7.70), encoded by ygiE.
- ADP-D-glycero-D-manno-heptose => ADP-L-glycero-D-manno-heptose in the cytosol. ADP-D-glycero-D-manno-heptose epimerase (EC 5.1.3.20), encoded by hldD.
- ADP-L-glycero-D-manno-heptose + Phospho-heptosyl-heptosyl-kdo2-lipidA => ADP C10H12N5O10P2 + H+ + Heptosyl-phospho-heptosyl-heptosyl-kdo2-lipidA in the cytosol. Heptosyltransferase III (LPS core synthesis), encoded by waaQ.
- H2O + Undecaprenyl phosphate-4-amino-4-formyl-L-arabinose => Formate + Undecaprenyl phosphate-4-amino-4-deoxy-L-arabinose in the cytosol. Undecaprenyl phosphate-L-Ara4FN formylase, no gene assigned.